# Allograft rejection - Pteropus vampyrus (Indian flying fox)
KEGG pathway pgig05330
Organism: Pteropus vampyrus (Indian flying fox) (Eukaryotes > Animals > Mammals > Chiroptera)
Genes are placed on KEGG's reference pathway by orthology. The organism may not use every step.
Class: Human Diseases > Immune disease

[Interactions and regulation (reference wiring, genes placed by orthology)]
  120589178 [MHC1] group (120589178 [MHC1], 120589505 [MHC1], 120592308 [MHC1], 120592320 [MHC1], 120592626 [MHC1], 120599497 [MHC1], 120606422 [MHC1], 120613145 [MHC1], 120615897 [MHC1], 120616337 [MHC1], 120616593 [MHC1], 120618951 [MHC1]) activates 120589132 [TRBV].
  CD80/CD86 activates CD28.
  FASLG activates FAS.
  120597570 [MHC2] group (120597570 [MHC2], 120597603 [MHC2], 120597605 [MHC2], 120597654 [MHC2], 120597655 [MHC2], 120597657 [MHC2], 120597658 [MHC2], 120597659 [MHC2], 120597661 [MHC2], 120597662 [MHC2], 120597678 [MHC2], 120597680 [MHC2]) activates 120589132 [TRBV].
  CD40LG activates CD40.

[Genes]
  120608540: granzyme B [K01353; EC 3.4.21.79]
  120608541: granzyme B [K01353; EC 3.4.21.79]
  TNF (120618944): tumor necrosis factor [K03156]
  CD40 (120603392): tumor necrosis factor receptor superfamily member 5 [K03160]
  CD40LG (120612438): CD40 ligand [K03161]
  FASLG (120617668): tumor necrosis factor ligand superfamily member 6 [K04389]
  FAS (120609345): tumor necrosis factor receptor superfamily member 6 isoform X1 [K04390]
  IFNG (120604831): interferon gamma [K04687]
  IL12A (120598918): interleukin-12 subunit alpha [K05406]
  CD80 (120586659): CD80 antigen [K05412]
  CD86 (120586695): T-lymphocyte activation antigen CD86 isoform X1 [K05413]
  IL12B (120614142): interleukin-12 subunit beta [K05425]
  IL5 (120616515): interleukin-5 [K05428]
  IL2 (120616276): interleukin-2 [K05429]
  IL4 (120616686): interleukin-4 [K05430]
  IL10 (120618001): interleukin-10 isoform X1 [K05443]
  CD28 (120587556): T-cell-specific surface glycoprotein CD28 isoform X1 [K06470]
  120589178: saoe class I histocompatibility antigen, A alpha chain-like isoform X1 [K06751]
  120589505: class I histocompatibility antigen, Gogo-B*0101 alpha chain-like isoform X1 [K06751]
  120592308: class I histocompatibility antigen, Gogo-OKO alpha chain-like [K06751]
  120592320: saoe class I histocompatibility antigen, C alpha chain-like [K06751]
  120592626: patr class I histocompatibility antigen, B-2 alpha chain-like isoform X1 [K06751]
  120599497: saoe class I histocompatibility antigen, A alpha chain-like [K06751]
  120606422: class I histocompatibility antigen, Gogo-OKO alpha chain-like isoform X1 [K06751]
  120613145: patr class I histocompatibility antigen, A-126 alpha chain-like isoform X1 [K06751]
  120615897: patr class I histocompatibility antigen, A-126 alpha chain-like [K06751]
  120616337: HLA class I histocompatibility antigen, B alpha chain-like isoform X1 [K06751]
  120616593: H-2 class I histocompatibility antigen, Q10 alpha chain-like isoform X1 [K06751]
  120618951: HLA class I histocompatibility antigen, B alpha chain-like [K06751]
  120597570: HLA class II histocompatibility antigen, DR alpha chain [K06752]
  120597603: HLA class II histocompatibility antigen, DP beta 1 chain-like [K06752]
  120597605: HLA class II histocompatibility antigen, DO beta chain [K06752]
  120597654: HLA class II histocompatibility antigen, DO alpha chain isoform X1 [K06752]
  120597655: HLA class II histocompatibility antigen, DQ beta 1 chain-like isoform X1 [K06752]
  120597657: HLA class II histocompatibility antigen, DM alpha chain isoform X1 [K06752]
  120597658: HLA class II histocompatibility antigen, DM beta chain [K06752]
  120597659: boLa class II histocompatibility antigen, DQB*0101 beta chain-like isoform X1 [K06752]
  120597661: HLA class II histocompatibility antigen, DQ alpha 2 chain-like [K06752]
  120597662: HLA class II histocompatibility antigen, DO beta chain-like [K06752]
  120597678: LOW QUALITY PROTEIN: DLA class II histocompatibility antigen, DR-1 beta chain-like [K06752]
  120597680: HLA class II histocompatibility antigen, DQ alpha 2 chain-like [K06752]
  PRF1 (120609494): LOW QUALITY PROTEIN: perforin-1 [K07818]
  120589132: T-cell receptor beta chain V region [K10785]
